filtered-Reactions.tbl (DriesClose/Validation-PaRMMoSaHN): TCA cycle III (animals)
Organism: an organism or community that the file does not name
10 reactions and 4 genes.

1. acetyl-CoA:oxaloacetate C-acetyltransferase (thioester-hydrolysing), EC 2.3.3.3, 2.3.3.16, 2.3.3.1, 4.1.3.7
   H2O + Acetyl-CoA + Oxaloacetate -> H+ + CoA + Citrate  (cytosol)
   Genes: EABAIN_06445

2. citrate hydroxymutase, EC 4.2.1.3, 4.2.1.4
   Citrate <-> Isocitrate  (cytosol)
   Genes: EABAIN_03350

3. Isocitrate:NAD+ oxidoreductase (decarboxylating), EC 1.1.1.87, 1.1.1.286
   NAD + Isocitrate -> CO2 + NADH + 2-Oxoglutarate  (cytosol)
   Genes: EABAIN_03355 or EABAIN_06450

4. isocitrate hydro-lyase (cis-aconitate-forming), EC 4.2.1.3, 4.2.1.4
   Isocitrate <-> H2O + cis-Aconitate  (cytosol)
   Genes: EABAIN_03350

5. citrate hydro-lyase (cis-aconitate-forming), EC 4.2.1.3, 4.2.1.4
   Citrate <-> H2O + cis-Aconitate  (cytosol)
   Genes: EABAIN_03350

6. isocitrate hydro-lyase (cis-aconitate-forming), EC 4.2.1.3, 4.2.1.4
   D-threo-Isocitric acid <-> H2O + cis-Aconitate  (cytosol)
   Genes: EABAIN_03350

7. isocitrate hydro-lyase (cis-aconitate-forming), EC 4.2.1.3, 4.2.1.4
   D-erythro-Isocitric acid <-> H2O + cis-Aconitate  (cytosol)
   Genes: EABAIN_03350

8. citrate hydroxymutase, EC 4.2.1.3, 4.2.1.4
   Citrate <-> D-threo-Isocitric acid  (cytosol)
   Genes: EABAIN_03350

9. citrate hydroxymutase, EC 4.2.1.3, 4.2.1.4
   Citrate <-> D-erythro-Isocitric acid  (cytosol)
   Genes: EABAIN_03350

10. (S)-malate hydro-lyase (fumarate-forming), EC 4.2.1.2
   L-Malate <-> H2O + Fumarate  (cytosol)